AGORA2 Salmonella enterica subsp enterica serovar Newport str CVM 21539: NAD metabolism
Organism: Salmonella enterica subsp enterica serovar Newport str CVM 21539
19 reactions and 29 genes.

reaction | equation | compartment | EC | gene rule | PMID
L-aspartate oxidase | L-aspartate + H2O + O2 -> Hydrogen peroxide + Ammonium + Oxaloacetate | cytosol | 1.4.3.16 | WP_000989186.1 or SEEN539_RS43870 | -
L-aspartate oxidase | L-aspartate + Fumarate -> H+ + Iminoaspartate + Succinate | cytosol | 1.4.3.16 | - | -
quinolinate synthase | Dihydroxyacetone phosphate + Iminoaspartate -> 2 H2O + phosphate + quinolinate(2-) | cytosol | 4.1.99.- | 789644.3.726.peg | -
Nicotinate-Nucleotide Diphosphorylase (Carboxylating) | 2 H+ + 5-Phospho-alpha-D-ribose 1-diphosphate + quinolinate(2-) -> CO2 + Nicotinate D-ribonucleotide + Diphosphate | cytosol | 2.4.2.19 | 789644.3.1604.peg | -
Nicotinate-Nucleotide Adenylyltransferase | ATP + H+ + Nicotinate D-ribonucleotide -> Deamino-NAD+ + Diphosphate | cytosol | 2.7.7.1, 2.7.7.18 | 789644.3.2949.peg | -
NAD synthase (nh3) | ATP + Deamino-NAD+ + Ammonium -> AMP + H+ + NAD+ + Diphosphate | cytosol | 6.3.1.5, 6.3.5.1 | 789644.3.873.peg | -
NAD Synthase (Glutamine-Hydrolysing) | ATP + Deamino-NAD+ + L-glutamine + H2O -> AMP + L-glutamate + H+ + NAD+ + Diphosphate | cytosol | 6.3.5.1 | WP_000970048.1 | -
Nicotinate-nucleotide dimethylbenzimidazole phosphoribosyltransferase | 5,6-Dimethylbenzimidazole + Nicotinate D-ribonucleotide -> N1-(5-Phospho-alpha-D-ribosyl)-5,6-dimethylbenzimidazole + H+ + Nicotinate | cytosol | 2.4.2.21 | SEEN539_RS40525 or WP_001193983.1 | -
NAPRTase | H+ + Nicotinate + 5-Phospho-alpha-D-ribose 1-diphosphate -> Nicotinate D-ribonucleotide + Diphosphate | cytosol | 2.4.2.11 | WP_000191404.1 or SEEN539_RS26150 | -
Nicotinate D-Ribonucleotide Phosphohydrolase | H2O + Nicotinate D-ribonucleotide -> Nicotinate D-ribonucleoside + phosphate | cytosol | 3.1.3.-, 3.1.3.5 | SEEN539_RS38390 or SEEN539_RS31900 or SEEN539_RS24605 | -
nucleotide phosphatase | H+ + Nicotinate + alpha-D-Ribose 1-phosphate <-> Nicotinate D-ribonucleoside + phosphate | cytosol | 2.4.2.1 | SEEN539_RS32215 or (WP_000224864.1 or WP_001119750.1) | -
L-aspartate oxidase | L-aspartate + O2 -> Hydrogen peroxide + H+ + Iminoaspartate | cytosol | 1.4.3.16 | 789644.3.4277.peg | -
NAD Kinase | ATP + NAD+ -> ADP + H+ + NADP+ | cytosol | 2.7.1.23 | SEEN539_RS45505 or SEEN539_RS47030 | -
NAD kinase (dTTP) | dTTP + NAD+ -> dTDP + H+ + NADP+ | cytosol | 2.7.1.23 | SEEN539_RS45505 or SEEN539_RS47030 | -
nicotinamide-nucleotide adenylyltransferase | ATP + H+ + NMN -> NAD+ + Diphosphate | cytosol | 2.7.7.1, 2.7.7.18 | SEEN539_RS32165 or SEEN539_RS37695 | -
NMN phosphatase | ADP + H+ + NMN -> ATP + N-Ribosylnicotinamide | cytosol | 3.1.3.2 | SEEN539_RS32165 or SEEN539_RS31845 | -
Purine-Nucleoside Phosphorylase | phosphate + N-Ribosylnicotinamide <-> H+ + Nicotinamide + alpha-D-Ribose 1-phosphate | cytosol | 2.4.2.-, 2.4.2.1 | SEEN539_RS32215 or (WP_001119750.1 or WP_000224864.1) | -
nicotinamidase | H2O + Nicotinamide -> Nicotinate + Ammonium | cytosol | 3.5.1.19 | SEEN539_RS27990 | -
NAD(P) transhydrogenase (B-specific) | NAD+ + NADPH <-> NADH + NADP+ | cytosol | 1.6.1.1 | (WP_001120791.1 or SEEN539_RS24705) or SEEN539_RS41915 or (WP_000014056.1 or SEEN539_RS41920) | -

Genes: WP_000989186.1, SEEN539_RS43870, 789644.3.4277.peg, SEEN539_RS45505, SEEN539_RS47030, 789644.3.873.peg, WP_000970048.1, WP_000191404.1, SEEN539_RS26150, SEEN539_RS32165, SEEN539_RS37695, SEEN539_RS31845, SEEN539_RS27990, 789644.3.2949.peg, SEEN539_RS40525, WP_001193983.1, 789644.3.1604.peg, SEEN539_RS32215, WP_000224864.1, WP_001119750.1, SEEN539_RS38390, SEEN539_RS31900, SEEN539_RS24605, 789644.3.726.peg, WP_001120791.1, SEEN539_RS24705, SEEN539_RS41915, WP_000014056.1, SEEN539_RS41920